One subsystem of SRR9205690.asm1 (Gibbons-Lab/2021_microbiome_course_data), a genome-scale metabolic model of an organism or community that the file does not name: 7 reactions and 6 genes.
The model file names no subsystems; reactions are grouped by the subsystem or pathway that their identifiers have in BiGG, VMH, KEGG or MetaCyc, so a group may be only a fragment of its pathway.

reaction | equation | compartment | EC | gene rule | PMID
Deamino-NAD+ nucleotidohydrolase | Deamino-NAD+ + H2O → AMP + 2 H+ + Nicotinate D-ribonucleotide | cytosol | 3.6.1.22, 3.6.1.9 | k141_34_3 | -
5'-nucleotidase | H2O + Nicotinate D-ribonucleotide → Nicotinate D-ribonucleoside + Phosphate | cytosol | 3.1.3.-, 3.1.3.5 | k141_72_63 | -
Nicotinate-mononucleotide adenylyltransferase | ATP + Deamino-NAD+ + L-Glutamine + H2O → AMP + L-Glutamate + H+ + NAD+ + Diphosphate | cytosol | 6.3.5.1 | k141_15_44 or k141_4_35 | -
Nicotinamide ribonucleotide phosphohydrolase | H2O + NMN → Phosphate + N Ribosylnicotinamide | cytosol | 3.1.3.-, 3.1.3.5 | k141_72_63 | -
Purine nucleoside phosphorylase | Phosphate + N Ribosylnicotinamide ⇌ H+ + Nicotinamide + Alpha-D-Ribose 1-phosphate | cytosol | 2.4.2.1 | k141_51_61 or k141_68_23 | -
NMN synthetase | H+ + Nicotinamide + 5-Phospho-alpha-D-ribose 1-diphosphate → NMN + Diphosphate | cytosol | 2.4.2.12 | - | -
Nucleotide phosphatase | H+ + Nicotinate + Alpha-D-Ribose 1-phosphate → Nicotinate D-ribonucleoside + Phosphate | cytosol | 2.4.2.1 | k141_51_61 | -

Subsystem: NAD Metabolism